A KEGG organism pathway
Organism: Mycoplasma mycoides subsp. mycoides SC Gladysdale (Prokaryotes > Bacteria > Mycoplasmatota > Mycoplasma)
The steps and any description are KEGG's general ones. This genome's genes are matched to them by orthology.

[Reactions]
  D-Glucose 1-phosphate => UDP-glucose. UTP + D-Glucose 1-phosphate <=> Diphosphate + UDP-glucose (R00289, EC 2.7.7.9). Catalysed by UTP--glucose-1-phosphate uridylyltransferase: MMS_A1082, MMS_A0116, MMS_A0121, MMS_A0126.
  D-Ribulose 5-phosphate <=> D-Xylulose 5-phosphate (R01529, EC 5.1.3.1). Catalysed by ribulose-phosphate 3-epimerase: MMS_A0437, MMS_A0335.

Name of this pathway: Pentose and glucuronate interconversions - Mycoplasma mycoides subsp. mycoides SC Gladysdale
KEGG pathway mmym00040
Class: Metabolism > Carbohydrate metabolism
